One subsystem of Model Exported from COBRA Toolbox (emilpaulitz/PCM), a genome-scale metabolic model of Arabidopsis thaliana: 4 reactions and 4 genes.

1. D-glucose-6-phosphate:NADP+ 1-oxidoreductase, EC 1.1.1.49
   NADP+ + D-Glucose 6-phosphate => NADPH + 3 H+, proton + Glucono-delta-lactone-6-phosphate  (chloroplast)
   Genes: LOC120080451 or lcl_NC_052351.1_prot_XP_038883485.1_2828

2. 6-Phosphogluconolactonase, EC 3.1.1.31
   H2O, water + Glucono-delta-lactone-6-phosphate => H+, proton + 6-Phospho-D-gluconate  (chloroplast)
   Genes: LOC120068051

3. 6PG dehydrogenase, EC 1.1.1.44
   NAD+ + 6-Phospho-D-gluconate <=> NADH + CO2, carbon dioxide + Ribulose 5-phosphate  (chloroplast)
   Genes: lcl_NC_052349.1_prot_XP_038896790.1_2903

4. 6PG dehydrogenase, EC 1.1.1.44
   NADP+ + 6-Phospho-D-gluconate <=> NADPH + CO2, carbon dioxide + Ribulose 5-phosphate  (chloroplast)
   Genes: lcl_NC_052349.1_prot_XP_038896790.1_2903

Genes: LOC120080451, lcl_NC_052351.1_prot_XP_038883485.1_2828, lcl_NC_052349.1_prot_XP_038896790.1_2903, LOC120068051

Subsystem: MetaCyc:pentose phosphate pathway (oxidative branch) I